Mada106 (Talon-Jost/SynCom): acrylate degradation II
Organism: an organism or community that the file does not name
4 reactions and 3 genes.

1. Propanoate:CoA ligase (AMP-forming) (rxn00674_c0), EC 6.2.1.17
   ATP + CoA + Propionate -> PPi + H+ + AMP + Propionyl-CoA  (cytosol)
   Genes: gnl_DSMZ_unitig_0_quiver_consensus_2694416_2696257

2. ATP:propanoate adenylyltransferase (rxn00986_c0), EC 6.2.1.17
   ATP + Propionate -> PPi + Propionyladenylate  (cytosol)
   Genes: gnl_DSMZ_unitig_0_quiver_consensus_2694416_2696257

3. Propionyladenylate:CoA propionyltransferase (rxn00675_c0), EC 6.2.1.17
   CoA + Propionyladenylate -> H+ + AMP + Propionyl-CoA  (cytosol)
   Genes: gnl_DSMZ_unitig_0_quiver_consensus_2694416_2696257

4. 3-Hydroxypropionyl-CoA hydro-lyase (rxn02181_c0), EC 4.2.1.17
   3-Hydroxypropanoyl-CoA <-> H2O + Acrylyl-CoA  (cytosol)
   Genes: gnl_DSMZ_unitig_0_quiver_consensus_41105_43258 or gnl_DSMZ_unitig_0_quiver_consensus_695741_694884

Genes: gnl_DSMZ_unitig_0_quiver_consensus_2694416_2696257, gnl_DSMZ_unitig_0_quiver_consensus_41105_43258, gnl_DSMZ_unitig_0_quiver_consensus_695741_694884